Murein Recycling in an organism or community that the file does not name
Subsystem of bin23.mdl (vicru93/Community-scale-metabolic-modelling-in-AD), a genome-scale metabolic model of an organism or community that the file does not name. It holds 6 reactions and 4 genes.
The model file names no subsystems; reactions are grouped by the subsystem or pathway that their identifiers have in BiGG, VMH, KEGG or MetaCyc, so a group may be only a fragment of its pathway.

- H2O + two disacharide linked murein units, tetrapeptide corsslinked tetrapeptide (A2pm->D-ala) (middle of chain) ⇌ two linked disacharide tetrapeptide murein units (uncrosslinked, middle of chain) in the cytosol. murein D,D-endopeptidase (murein4px4p) (periplasm), encoded by PetrimonasSp_IBARAKI.CDS.1793 and PetrimonasSp_IBARAKI.CDS.1793_mRNA. MetaNetX MNXR101434.
- H2O + N-Acetyl-D-glucosamine(anhydrous)N-Acetylmuramyl-tripeptide ⇌ L-alanine-D-glutamate-meso-2,6-diaminoheptanedioate + N-Acetyl-D-glucosamine(anhydrous)N-Acetylmuramic acid in the cytosol. N-Acetyl-D-glucosamine(anhydrous)N-Acetylmuramyl-tripeptide amidase, encoded by PetrimonasSp_IBARAKI.CDS.672_mRNA and PetrimonasSp_IBARAKI.CDS.672. MetaNetX MNXR95543.
- H2O + 1,6-anhydrous-N-Acetylmuramyl-tripeptide ⇌ L-alanine-D-glutamate-meso-2,6-diaminoheptanedioate + 1,6-anhydrous-N-Acetylmuramate in the cytosol. anhydrous-N-Acetylmuramyl-tripeptide amidase, encoded by PetrimonasSp_IBARAKI.CDS.672_mRNA and PetrimonasSp_IBARAKI.CDS.672. MetaNetX MNXR95792.
- H2O + 1,6-anhydrous-N-Acetylmuramyl-tetrapeptide ⇌ L-alanine-D-glutamate-meso-2,6-diaminoheptanedioate-D-alanine + 1,6-anhydrous-N-Acetylmuramate in the cytosol. anhydrous-N-Acetylmuramyl-tetrapeptide amidase, encoded by PetrimonasSp_IBARAKI.CDS.672_mRNA and PetrimonasSp_IBARAKI.CDS.672. MetaNetX MNXR95793.
- H2O + N-Acetyl-D-glucosamine(anhydrous)N-Acetylmuramyl-tetrapeptide ⇌ L-alanine-D-glutamate-meso-2,6-diaminoheptanedioate-D-alanine + N-Acetyl-D-glucosamine(anhydrous)N-Acetylmuramic acid in the cytosol. N-Acetyl-D-glucosamine(anhydrous)N-Acetylmuramyl-tetrapeptide amidase, encoded by PetrimonasSp_IBARAKI.CDS.672_mRNA and PetrimonasSp_IBARAKI.CDS.672. MetaNetX MNXR95546.
- H2O + three disacharide linked murein units (tetrapeptide crosslinked tetrapeptide (A2pm->D-ala) & tetrapeptide corsslinked tetrapeptide (A2pm->D-ala)) (middle of chain) ⇌ three disacharide linked murein units (tetrapeptide crosslinked tetrapeptide (A2pm->D-ala), one uncrosslinked tetrapaptide) (middle of chain) in the cytosol. murein D,D-endopeptidase (murein4px4px4p) (periplasm), encoded by PetrimonasSp_IBARAKI.CDS.1793 and PetrimonasSp_IBARAKI.CDS.1793_mRNA. MetaNetX MNXR101437.

Genes: PetrimonasSp_IBARAKI.CDS.1793, PetrimonasSp_IBARAKI.CDS.1793_mRNA, PetrimonasSp_IBARAKI.CDS.672_mRNA, PetrimonasSp_IBARAKI.CDS.672